One subsystem of Path2Models BMID000000140414, a genome-scale metabolic model of Clostridium cellulolyticum (strain ATCC 35319 / DSM 5812 / JCM 6584 / H10): 3 reactions and 2 genes.
The model assigns no subsystems; reactions are grouped by the KEGG pathway of their KEGG reaction, so a group may be only a fragment of its pathway. Arrows are two-way because the pipeline did not curate directions.

1. (S)-3-hydroxyacyl-CoA:NAD+ oxidoreductase, EC 1.1.1.157, 1.1.1.35
   H(+) + NADH(2-) + 3-oxoadipyl-CoA(5-) <-> 3-hydroxyadipyl-CoA + NAD(+)  (intracellular)
   Genes: Ccel_0986
   KEGG R06941

2. 6-Hydroxyhexanoate:NAD oxidoreductase, EC 1.1.1.258
   H(+) + NADH(2-) + 6-oxohexanoate <-> 6-hydroxyhexanoate + NAD(+)  (intracellular)
   Genes: Ccel_1009
   KEGG R05283

3. 6-Hydroxyhexanoate:NADP+ oxidoreductase, EC 1.1.1.2
   H(+) + NADPH + 6-oxohexanoate <-> 6-hydroxyhexanoate + NADP(+)  (intracellular)
   Genes: Ccel_1009
   KEGG R05231

Genes: Ccel_0986, Ccel_1009

Subsystem: Caprolactam degradation